TBepi2754_SEED_model (joshamilton/Hamilton_acI_2017): Propanoate metabolism
Organism: an organism or community that the file does not name
3 reactions and 1 gene.
The model file names no subsystems; reactions are grouped by the subsystem or pathway that their identifiers have in BiGG, VMH, KEGG or MetaCyc, so a group may be only a fragment of its pathway.

- CoA + Propionyladenylate -> Propionyl-CoA + AMP in the cytosol_0. Propinol adenylate:CoA ligase (AMP-forming) (EC 6.2.1.17), encoded by TBepi2754_CDS_1798.
- ATP + Propionate + CoA <-> Propionyl-CoA + Phosphate + ADP in the cytosol_0. Propanoate:CoA ligase (ADP-forming) (EC 6.2.1.13), encoded by unknown gene and TBepi2754_CDS_1798.
- PPi + Propionyladenylate -> H+ + ATP + Propionate in the cytosol_0. Propanoate:CoA ligase (AMP-forming) (EC 6.2.1.17), encoded by TBepi2754_CDS_1798.